Path2Models BMID000000140747: One carbon pool by folate
Organism: Geobacter lovleyi (strain ATCC BAA-1151 / DSM 17278 / SZ)
22 reactions and 23 genes.
The model assigns no subsystems; reactions are grouped by the KEGG pathway of their KEGG reaction, so a group may be only a fragment of its pathway. Arrows are two-way because the pipeline did not curate directions.

reaction | equation | compartment | EC | gene rule | PMID
5,10-methylenetetrahydrofolate,NADPH:dUMP C-methyltransferase | H(+) + (6R)-5,10-methylenetetrahydrofolate + dUMP + NADPH ⇌ dTMP + NADP(+) + (6S)-5,6,7,8-tetrahydrofolate | intracellular | 2.1.1.148 | Glov_1027 or MetaCyc_GH32_1036_MONOMER | -
5,10-Methylenetetrahydrofolate:dUMP C-methyltransferase | (6R)-5,10-methylenetetrahydrofolate + dUMP ⇌ dTMP + dihydrofolate(2-) | intracellular | 2.1.1.45 | - | -
5,6,7,8-tetrahydrofolate:NADP+ oxidoreductase | H(+) + dihydrofolate(2-) + NADPH ⇌ NADP(+) + (6S)-5,6,7,8-tetrahydrofolate | intracellular | 1.5.1.3 | - | -
5-methyltetrahydrofolate:NADP+ oxidoreductase | H(+) + (6R)-5,10-methylenetetrahydrofolate + NADPH ⇌ 5-methyltetrahydrofolate(2-) + NADP(+) | intracellular | 1.5.1.20, 1.7.99.5 | Glov_2130 | -
5-Methyltetrahydrofolate:L-homocysteine S-methyltransferase | L-methionine zwitterion + (6S)-5,6,7,8-tetrahydrofolate ⇌ homocysteine zwitterion + 5-methyltetrahydrofolate(2-) | intracellular | 2.1.1.13, 2.1.1.14 | Glov_2133 or Glov_3721 or MetaCyc_GH32_3774_MONOMER or MetaCyc_GH32_2167_MONOMER | -
5-methyltetrahydrofolate:NAD+ oxidoreductase | H(+) + NADH(2-) + (6R)-5,10-methylenetetrahydrofolate ⇌ 5-methyltetrahydrofolate(2-) + NAD(+) | intracellular | 1.5.1.20 | Glov_2130 or MetaCyc_GH32_2164_MONOMER | -
5-methyltetrahydrofolate:ferredoxin oxidoreductase | 2 H(+) + 2 reduced ferredoxin + (6R)-5,10-methylenetetrahydrofolate ⇌ 2 oxidized ferredoxin + 5-methyltetrahydrofolate(2-) | intracellular | 1.5.7.1 | Glov_2130 | -
Trimethylsulfonium:tetrahydrofolate N-methyltransferase | H(+) + 5-methyltetrahydrofolate(2-) + dimethyl sulfide ⇌ trimethylsulfonium + (6S)-5,6,7,8-tetrahydrofolate | intracellular | 2.1.1.19 | - | -
10-Formyltetrahydrofolate:5'-phosphoribosylglycinamide formyltransferase | H(+) + N(2)-formyl-N(1)-(5-phospho-D-ribosyl)glycinamide(2-) + (6S)-5,6,7,8-tetrahydrofolate ⇌ 10-formyltetrahydrofolate(2-) + N(1)-(5-phospho-D-ribosyl)glycinamide(1-) | intracellular | 2.1.2.2 | Glov_0434 or Glov_2107 or Glov_0070 or Glov_2760 or MetaCyc_GH32_2141_MONOMER | -
10-Formyltetrahydrofolate:5'-phosphoribosyl-5-amino-4-imidazolecarboxamide formyltransferase | 10-formyltetrahydrofolate(2-) + 5-amino-1-(5-phospho-D-ribosyl)imidazole-4-carboxamide(2-) ⇌ 5-formamido-1-(5-phospho-D-ribosyl)imidazole-4-carboxamide(2-) + (6S)-5,6,7,8-tetrahydrofolate | intracellular | 2.1.2.3 | Glov_0070 or Glov_2760 or Glov_0434 or Glov_2107 or MetaCyc_GH32_70_MONOMER or MetaCyc_GH32_2801_MONOMER | -
5,10-Methylenetetrahydrofolate:glycine hydroxymethyltransferase | (6R)-5,10-methylenetetrahydrofolate + H2O + glycine ⇌ L-serine + (6S)-5,6,7,8-tetrahydrofolate | intracellular | 2.1.2.1 | Glov_1932 or Glov_2675 or MetaCyc_GH32_1965_MONOMER | -
S-aminomethyldihydrolipoylprotein:(6S)-tetrahydrofolate aminomethyltransferase (ammonia-forming) | NH4(+) + dihydrolipoylprotein + (6R)-5,10-methylenetetrahydrofolate ⇌ (6S)-5,6,7,8-tetrahydrofolate + S(8)-aminomethyldihydrolipoylprotein | intracellular | 2.1.2.10 | Glov_2675 or Glov_1932 | -
R04326 | H2O + N(1)-(5-phospho-D-ribosyl)glycinamide(1-) + (6R)-5,10-methenyltetrahydrofolate ⇌ 2 H(+) + N(2)-formyl-N(1)-(5-phospho-D-ribosyl)glycinamide(2-) + (6S)-5,6,7,8-tetrahydrofolate | intracellular | 2.1.2.2 | Glov_0434 or Glov_2107 | -
10-Formyltetrahydrofolate:L-methionyl-tRNA N-formyltransferase | (6S)-5,6,7,8-tetrahydrofolate + N-formylmethionyl-tRNA(fMet) ⇌ 10-formyltetrahydrofolate(2-) + Met-tRNA(Met) | intracellular | 2.1.2.9 | Glov_3217 or Glov_3634 | -
5,10-Methenyltetrahydrofolate 5-hydrolase (decyclizing) | H2O + (6R)-5,10-methenyltetrahydrofolate ⇌ H(+) + 10-formyltetrahydrofolate(2-) | intracellular | 3.5.4.9, 6.3.4.3 | Glov_0508 or MetaCyc_GH32_510_MONOMER | -
Formate:tetrahydrofolate ligase (ADP-forming) | ATP + formate + (6S)-5,6,7,8-tetrahydrofolate ⇌ 10-formyltetrahydrofolate(2-) + ADP + phosphate | intracellular | 3.5.4.9, 6.3.4.3 | Glov_0070 or Glov_0434 or Glov_2107 or Glov_2760 or MetaCyc_GH32_510_MONOMER | -
10-Formyltetrahydrofolate amidohydrolase | H2O + 10-formyltetrahydrofolate(2-) ⇌ H(+) + formate + (6S)-5,6,7,8-tetrahydrofolate | intracellular | 3.5.1.10 | - | -
5,10-Methylenetetrahydrofolate:D-alanine 2-hydroxymethyltransferase | D-alanine zwitterion + (6R)-5,10-methylenetetrahydrofolate + H2O ⇌ 2-methylserine zwitterion + (6S)-5,6,7,8-tetrahydrofolate | intracellular | 2.1.2.7 | Glov_1932 or Glov_2675 | -
5,10-methylenetetrahydrofolate:NAD+ oxidoreductase | (6R)-5,10-methylenetetrahydrofolate + NAD(+) ⇌ NADH(2-) + (6R)-5,10-methenyltetrahydrofolate | intracellular | 1.5.1.15, 1.5.1.5 | Glov_0508 or MetaCyc_GH32_510_MONOMER | -
5,10-methylenetetrahydrofolate:NADP+ oxidoreductase | (6R)-5,10-methylenetetrahydrofolate + NADP(+) ⇌ (6R)-5,10-methenyltetrahydrofolate + NADPH | intracellular | 1.5.1.5 | Glov_0508 or MetaCyc_GH32_510_MONOMER | -
5-Formyltetrahydrofolate cyclo-ligase (ADP-forming) | H(+) + ATP + 5-Formyltetrahydrofolate ⇌ H(+) + (6R)-5,10-methenyltetrahydrofolate + ADP + phosphate | intracellular | 6.3.3.2 | Glov_3499 | -
S-Aminomethyldihydrolipoylprotein:(6S)-tetrahydrofolate aminomethyltransferase (ammonia-forming) | H2O + (6R)-5,10-methenyltetrahydrofolate ⇌ H(+) + 5-Formyltetrahydrofolate | intracellular | 2.1.2.10 | Glov_2675 | -

Genes: Glov_0434, Glov_2107, Glov_0070, Glov_2760, MetaCyc_GH32_2141_MONOMER, MetaCyc_GH32_70_MONOMER, MetaCyc_GH32_2801_MONOMER, Glov_1027, MetaCyc_GH32_1036_MONOMER, Glov_1932, Glov_2675, MetaCyc_GH32_1965_MONOMER, Glov_2133, Glov_3721, MetaCyc_GH32_3774_MONOMER, MetaCyc_GH32_2167_MONOMER, Glov_2130, MetaCyc_GH32_2164_MONOMER, Glov_0508, MetaCyc_GH32_510_MONOMER, Glov_3499, Glov_3217, Glov_3634